Organism: Caenorhabditis elegans
Category: Metabolite Pathway / Metabolic

Summary
A triglyceride (TG, triacylglycerol, TAG, or triacylglyceride) is an ester derived from glycerol and three fatty acids. Triglycerides are the main constituents of body fat in humans and other animals, as well as vegetable fat (Wikipedia). De novo biosynthesis of triglycerides is also known as the phosphatidic acid pathway. All membrane-localized enzymes are coloured dark green in the image. First, dihydroxyacetone phosphate (or glycerone phosphate) from glycolysis is used by the cytoplasmic enzyme glycerol-3-phosphate dehydrogenase [NAD(+)] to synthesize sn-glycerol 3-phosphate. Second, the mitochondrial outer membrane enzyme glycerol-3-phosphate acyltransferase esterifies an acyl-group to the sn-1 position of sn-glycerol 3-phosphate to form 1-acyl-sn-glycerol 3-phosphate (lysophosphatidic acid or LPA). The next three steps are localized to the endoplasmic reticulum membrane. The enzyme 1-acyl-sn-glycerol-3-phosphate acyltransferase converts LPA into phosphatidic acid (1,2-diacyl-sn-glycerol 3-phosphate) by esterifying an acyl-group to the sn-2 position of the glycerol backbone. Next, phosphatidate phosphatase catalyzes the conversion of phosphatidic acid into diacylglycerol. Last, the enzyme diacylglycerol O-acyltransferase synthesizes triacylglycerol from diacylglycerol and a fatty acyl-CoA.

Reactions
1. NADH + Dihydroxyacetone phosphate + Hydrogen Ion => NAD + Glycerol 3-phosphate; enzyme: Glycerol-3-phosphate dehydrogenase [NAD(+)], cytoplasmic (gpdh-2)
2. Isopentadecanoyl-CoA + Glycerol 3-phosphate => Coenzyme A + LPA(i-15:0/0:0); enzyme: Probable glycerol-3-phosphate acyltransferase, mitochondrial (acl-6)
3. Transport: LPA(i-15:0/0:0) [Mitochondrial Outer Membrane] => LPA(i-15:0/0:0) [Endoplasmic Reticulum Membrane]
4. LPA(i-15:0/0:0) + alpha-Linolenoyl-CoA => Coenzyme A + PA(i-15:0/18:3(9Z,12Z,15Z)); enzyme: Putative 1-acyl-sn-glycerol-3-phosphate acyltransferase acl-1 (acl-1)
5. Water + PA(i-15:0/18:3(9Z,12Z,15Z)) => DG(i-15:0/18:3(9Z,12Z,15Z)/0:0) + Phosphate; enzyme: LiPIN (Mammalian lipodystrophy associated) homolog (lpin-1)
6. DG(i-15:0/18:3(9Z,12Z,15Z)/0:0) + Eicosatetraenoyl-CoA => Coenzyme A + TG(i-15:0/18:3(9Z,12Z,15Z)/20:4(8Z,11Z,14Z,17Z)); enzyme: O-acyltransferase (mboa-2)

Linked pathways
Glycolysis via Dihydroxyacetone phosphate

Proteins
Probable glycerol-3-phosphate dehydrogenase 2 (gpdh-2, P34517); O-acyltransferase (mboa-2, Q9NCE1); LiPIN (Mammalian lipodystrophy associated) homolog (lpin-1, Q9XXT5); Putative 1-acyl-sn-glycerol-3-phosphate acyltransferase acl-1 (acl-1, Q93841); Probable glycerol-3-phosphate acyltransferase, mitochondrial (acl-6, Q22949)

Metabolites
Coenzyme A; DG(i-15:0/18:3(9Z,12Z,15Z)/0:0); Dihydroxyacetone phosphate; Eicosatetraenoyl-CoA; Glycerol 3-phosphate; Hydrogen Ion; Isopentadecanoyl-CoA; LPA(i-15:0/0:0); NAD; NADH; PA(i-15:0/18:3(9Z,12Z,15Z)); Phosphate; TG(i-15:0/18:3(9Z,12Z,15Z)/20:4(8Z,11Z,14Z,17Z)); Water; alpha-Linolenoyl-CoA

References
PMID 8944226, PMID 28978773, PMID 26121959, PMID 7906398, PMID 9851916, PMID 11171173

Pathway: De Novo Triacylglycerol Biosynthesis TG(i-15:0/18:3(9Z,12Z,15Z)/20:4(8Z,11Z,14Z,17Z)) (SMP0085701, PW086720)